chorismate biosynthesis from 3-dehydroquinate in an organism or community that the file does not name
Subsystem of miBC2022_Adlercreutzia_murintestinalis_DSM112345-draft (thh32/MiMiC2), a genome-scale metabolic model of an organism or community that the file does not name. It holds 3 reactions and 3 genes.

- ATP + Shikimate -> H+ + ADP + 3-phosphoshikimate in the cytosol. ATP:shikimate 3-phosphotransferase (EC 2.7.1.71), encoded by NODE_12_length_66642_cov_15.469842_51215_49614. KEGG R02412; MetaNetX MNXR104379.
- Phosphoenolpyruvate + 3-phosphoshikimate <-> Phosphate + 5-O--1-Carboxyvinyl-3-phosphoshikimate in the cytosol. Phosphoenolpyruvate:3-phosphoshikimate 5-O-(1-carboxyvinyl)-transferase (EC 2.5.1.19), encoded by NODE_22_length_35491_cov_15.576947_31789_33060. KEGG R03460; MetaNetX MNXR103226.
- 5-O--1-Carboxyvinyl-3-phosphoshikimate -> Phosphate + Chorismate in the cytosol. 5-O-(1-Carboxyvinyl)-3-phosphoshikimate phosphate-lyase (chorismate-forming) (EC 4.2.3.5, 4.6.1.4), encoded by NODE_12_length_66642_cov_15.469842_52448_51309. KEGG R01714; MetaNetX MNXR96709.

Genes: NODE_12_length_66642_cov_15.469842_52448_51309, NODE_12_length_66642_cov_15.469842_51215_49614, NODE_22_length_35491_cov_15.576947_31789_33060